ecModel (SysBioChalmers/EnzymeConstrained_humanModels): Fatty acid activation (endoplasmic reticular) (part 4 of 4)
Organism: Homo sapiens
547 reactions and 5 genes.

417. (No4)
   0.0095785 prot_P33121 [extracellular] + pmet_HMR_2987 [endoplasmic reticulum] -> (6Z,9Z,12Z,15Z,18Z,21Z)-tetracosahexaenoyl-CoA [endoplasmic reticulum] + AMP [endoplasmic reticulum] + PPi [endoplasmic reticulum]
   Genes: ACSL1

418. (arm)
   (4Z,7Z,10Z,13Z,16Z,19Z)-docosahexaenoyl-CoA + AMP + PPi -> pmet_HMR_2988  (endoplasmic reticulum)
   Genes: ACSL4 or ACSBG1 or ACSL3 or ACSL1

419. (No1)
   0.00023148 prot_O60488 [extracellular] + pmet_HMR_2988 [endoplasmic reticulum] -> ATP [endoplasmic reticulum] + CoA [endoplasmic reticulum] + DHA [endoplasmic reticulum]
   Genes: ACSL4

420. (reversible) (arm)
   ATP + CoA + DHA -> pmet_HMR_2988_REV  (endoplasmic reticulum)
   Genes: ACSL4 or ACSBG1 or ACSL3 or ACSL1

421. (reversible) (No1)
   0.0095785 prot_O60488 [extracellular] + pmet_HMR_2988_REV [endoplasmic reticulum] -> (4Z,7Z,10Z,13Z,16Z,19Z)-docosahexaenoyl-CoA [endoplasmic reticulum] + AMP [endoplasmic reticulum] + PPi [endoplasmic reticulum]
   Genes: ACSL4

422. (reversible) (No2)
   0.0095785 prot_Q96GR2 [extracellular] + pmet_HMR_2988_REV [endoplasmic reticulum] -> (4Z,7Z,10Z,13Z,16Z,19Z)-docosahexaenoyl-CoA [endoplasmic reticulum] + AMP [endoplasmic reticulum] + PPi [endoplasmic reticulum]
   Genes: ACSBG1

423. (reversible) (No3)
   0.0095785 prot_O95573 [extracellular] + pmet_HMR_2988_REV [endoplasmic reticulum] -> (4Z,7Z,10Z,13Z,16Z,19Z)-docosahexaenoyl-CoA [endoplasmic reticulum] + AMP [endoplasmic reticulum] + PPi [endoplasmic reticulum]
   Genes: ACSL3

424. (reversible) (No4)
   0.0095785 prot_P33121 [extracellular] + pmet_HMR_2988_REV [endoplasmic reticulum] -> (4Z,7Z,10Z,13Z,16Z,19Z)-docosahexaenoyl-CoA [endoplasmic reticulum] + AMP [endoplasmic reticulum] + PPi [endoplasmic reticulum]
   Genes: ACSL1

425. (No2)
   0.00023148 prot_Q96GR2 [extracellular] + pmet_HMR_2988 [endoplasmic reticulum] -> ATP [endoplasmic reticulum] + CoA [endoplasmic reticulum] + DHA [endoplasmic reticulum]
   Genes: ACSBG1

426. (No3)
   0.00023148 prot_O95573 [extracellular] + pmet_HMR_2988 [endoplasmic reticulum] -> ATP [endoplasmic reticulum] + CoA [endoplasmic reticulum] + DHA [endoplasmic reticulum]
   Genes: ACSL3

427. (No4)
   0.00023148 prot_P33121 [extracellular] + pmet_HMR_2988 [endoplasmic reticulum] -> ATP [endoplasmic reticulum] + CoA [endoplasmic reticulum] + DHA [endoplasmic reticulum]
   Genes: ACSL1

428. (arm)
   (11Z,14Z,17Z)-eicosatrienoic acid + ATP + CoA -> pmet_HMR_2989  (endoplasmic reticulum)
   Genes: ACSL4 or ACSBG1 or ACSL3 or ACSL1

429. (No1)
   0.0095785 prot_O60488 [extracellular] + pmet_HMR_2989 [endoplasmic reticulum] -> (11Z,14Z,17Z)-eicosatrienoyl-CoA [endoplasmic reticulum] + AMP [endoplasmic reticulum] + PPi [endoplasmic reticulum]
   Genes: ACSL4

430. (reversible) (arm)
   (11Z,14Z,17Z)-eicosatrienoyl-CoA + AMP + PPi -> pmet_HMR_2989_REV  (endoplasmic reticulum)
   Genes: ACSL4 or ACSBG1 or ACSL3 or ACSL1

431. (reversible) (No1)
   0.00023148 prot_O60488 [extracellular] + pmet_HMR_2989_REV [endoplasmic reticulum] -> (11Z,14Z,17Z)-eicosatrienoic acid [endoplasmic reticulum] + ATP [endoplasmic reticulum] + CoA [endoplasmic reticulum]
   Genes: ACSL4

432. (reversible) (No2)
   0.00023148 prot_Q96GR2 [extracellular] + pmet_HMR_2989_REV [endoplasmic reticulum] -> (11Z,14Z,17Z)-eicosatrienoic acid [endoplasmic reticulum] + ATP [endoplasmic reticulum] + CoA [endoplasmic reticulum]
   Genes: ACSBG1

433. (reversible) (No3)
   0.00023148 prot_O95573 [extracellular] + pmet_HMR_2989_REV [endoplasmic reticulum] -> (11Z,14Z,17Z)-eicosatrienoic acid [endoplasmic reticulum] + ATP [endoplasmic reticulum] + CoA [endoplasmic reticulum]
   Genes: ACSL3

434. (reversible) (No4)
   0.00023148 prot_P33121 [extracellular] + pmet_HMR_2989_REV [endoplasmic reticulum] -> (11Z,14Z,17Z)-eicosatrienoic acid [endoplasmic reticulum] + ATP [endoplasmic reticulum] + CoA [endoplasmic reticulum]
   Genes: ACSL1

435. (No2)
   0.0095785 prot_Q96GR2 [extracellular] + pmet_HMR_2989 [endoplasmic reticulum] -> (11Z,14Z,17Z)-eicosatrienoyl-CoA [endoplasmic reticulum] + AMP [endoplasmic reticulum] + PPi [endoplasmic reticulum]
   Genes: ACSBG1

436. (No3)
   0.0095785 prot_O95573 [extracellular] + pmet_HMR_2989 [endoplasmic reticulum] -> (11Z,14Z,17Z)-eicosatrienoyl-CoA [endoplasmic reticulum] + AMP [endoplasmic reticulum] + PPi [endoplasmic reticulum]
   Genes: ACSL3

437. (No4)
   0.0095785 prot_P33121 [extracellular] + pmet_HMR_2989 [endoplasmic reticulum] -> (11Z,14Z,17Z)-eicosatrienoyl-CoA [endoplasmic reticulum] + AMP [endoplasmic reticulum] + PPi [endoplasmic reticulum]
   Genes: ACSL1

438. (arm)
   13,16,19-docosatrienoic acid + ATP + CoA -> pmet_HMR_2990  (endoplasmic reticulum)
   Genes: ACSL4 or ACSBG1 or ACSL3 or ACSL1

439. (No1)
   0.0095785 prot_O60488 [extracellular] + pmet_HMR_2990 [endoplasmic reticulum] -> 13,16,19-docosatrienoyl-CoA [endoplasmic reticulum] + AMP [endoplasmic reticulum] + PPi [endoplasmic reticulum]
   Genes: ACSL4

440. (reversible) (arm)
   13,16,19-docosatrienoyl-CoA + AMP + PPi -> pmet_HMR_2990_REV  (endoplasmic reticulum)
   Genes: ACSL4 or ACSBG1 or ACSL3 or ACSL1

441. (reversible) (No1)
   0.00023148 prot_O60488 [extracellular] + pmet_HMR_2990_REV [endoplasmic reticulum] -> 13,16,19-docosatrienoic acid [endoplasmic reticulum] + ATP [endoplasmic reticulum] + CoA [endoplasmic reticulum]
   Genes: ACSL4

442. (reversible) (No2)
   0.00023148 prot_Q96GR2 [extracellular] + pmet_HMR_2990_REV [endoplasmic reticulum] -> 13,16,19-docosatrienoic acid [endoplasmic reticulum] + ATP [endoplasmic reticulum] + CoA [endoplasmic reticulum]
   Genes: ACSBG1

443. (reversible) (No3)
   0.00023148 prot_O95573 [extracellular] + pmet_HMR_2990_REV [endoplasmic reticulum] -> 13,16,19-docosatrienoic acid [endoplasmic reticulum] + ATP [endoplasmic reticulum] + CoA [endoplasmic reticulum]
   Genes: ACSL3

444. (reversible) (No4)
   0.00023148 prot_P33121 [extracellular] + pmet_HMR_2990_REV [endoplasmic reticulum] -> 13,16,19-docosatrienoic acid [endoplasmic reticulum] + ATP [endoplasmic reticulum] + CoA [endoplasmic reticulum]
   Genes: ACSL1

445. (No2)
   0.0095785 prot_Q96GR2 [extracellular] + pmet_HMR_2990 [endoplasmic reticulum] -> 13,16,19-docosatrienoyl-CoA [endoplasmic reticulum] + AMP [endoplasmic reticulum] + PPi [endoplasmic reticulum]
   Genes: ACSBG1

446. (No3)
   0.0095785 prot_O95573 [extracellular] + pmet_HMR_2990 [endoplasmic reticulum] -> 13,16,19-docosatrienoyl-CoA [endoplasmic reticulum] + AMP [endoplasmic reticulum] + PPi [endoplasmic reticulum]
   Genes: ACSL3

447. (No4)
   0.0095785 prot_P33121 [extracellular] + pmet_HMR_2990 [endoplasmic reticulum] -> 13,16,19-docosatrienoyl-CoA [endoplasmic reticulum] + AMP [endoplasmic reticulum] + PPi [endoplasmic reticulum]
   Genes: ACSL1

448. (arm)
   AMP + linoleoyl-CoA + PPi -> pmet_HMR_2991  (endoplasmic reticulum)
   Genes: ACSL4 or ACSBG1 or ACSL3 or ACSL1

449. (No1)
   0.00023148 prot_O60488 [extracellular] + pmet_HMR_2991 [endoplasmic reticulum] -> ATP [endoplasmic reticulum] + CoA [endoplasmic reticulum] + linoleate [endoplasmic reticulum]
   Genes: ACSL4

450. (reversible) (arm)
   ATP + CoA + linoleate -> pmet_HMR_2991_REV  (endoplasmic reticulum)
   Genes: ACSL4 or ACSBG1 or ACSL3 or ACSL1

451. (reversible) (No1)
   0.0095785 prot_O60488 [extracellular] + pmet_HMR_2991_REV [endoplasmic reticulum] -> AMP [endoplasmic reticulum] + linoleoyl-CoA [endoplasmic reticulum] + PPi [endoplasmic reticulum]
   Genes: ACSL4

452. (reversible) (No2)
   0.0095785 prot_Q96GR2 [extracellular] + pmet_HMR_2991_REV [endoplasmic reticulum] -> AMP [endoplasmic reticulum] + linoleoyl-CoA [endoplasmic reticulum] + PPi [endoplasmic reticulum]
   Genes: ACSBG1

453. (reversible) (No3)
   0.0095785 prot_O95573 [extracellular] + pmet_HMR_2991_REV [endoplasmic reticulum] -> AMP [endoplasmic reticulum] + linoleoyl-CoA [endoplasmic reticulum] + PPi [endoplasmic reticulum]
   Genes: ACSL3

454. (reversible) (No4)
   0.0095785 prot_P33121 [extracellular] + pmet_HMR_2991_REV [endoplasmic reticulum] -> AMP [endoplasmic reticulum] + linoleoyl-CoA [endoplasmic reticulum] + PPi [endoplasmic reticulum]
   Genes: ACSL1

455. (No2)
   0.00023148 prot_Q96GR2 [extracellular] + pmet_HMR_2991 [endoplasmic reticulum] -> ATP [endoplasmic reticulum] + CoA [endoplasmic reticulum] + linoleate [endoplasmic reticulum]
   Genes: ACSBG1

456. (No3)
   0.00023148 prot_O95573 [extracellular] + pmet_HMR_2991 [endoplasmic reticulum] -> ATP [endoplasmic reticulum] + CoA [endoplasmic reticulum] + linoleate [endoplasmic reticulum]
   Genes: ACSL3

457. (No4)
   0.00023148 prot_P33121 [extracellular] + pmet_HMR_2991 [endoplasmic reticulum] -> ATP [endoplasmic reticulum] + CoA [endoplasmic reticulum] + linoleate [endoplasmic reticulum]
   Genes: ACSL1

458. (arm)
   AMP + gamma-linolenoyl-CoA + PPi -> pmet_HMR_2992  (endoplasmic reticulum)
   Genes: ACSL4 or ACSBG1 or ACSL3 or ACSL1

459. (No1)
   0.00023148 prot_O60488 [extracellular] + pmet_HMR_2992 [endoplasmic reticulum] -> ATP [endoplasmic reticulum] + CoA [endoplasmic reticulum] + gamma-linolenate [endoplasmic reticulum]
   Genes: ACSL4

460. (reversible) (arm)
   ATP + CoA + gamma-linolenate -> pmet_HMR_2992_REV  (endoplasmic reticulum)
   Genes: ACSL4 or ACSBG1 or ACSL3 or ACSL1

461. (reversible) (No1)
   0.0095785 prot_O60488 [extracellular] + pmet_HMR_2992_REV [endoplasmic reticulum] -> AMP [endoplasmic reticulum] + gamma-linolenoyl-CoA [endoplasmic reticulum] + PPi [endoplasmic reticulum]
   Genes: ACSL4

462. (reversible) (No2)
   0.0095785 prot_Q96GR2 [extracellular] + pmet_HMR_2992_REV [endoplasmic reticulum] -> AMP [endoplasmic reticulum] + gamma-linolenoyl-CoA [endoplasmic reticulum] + PPi [endoplasmic reticulum]
   Genes: ACSBG1

463. (reversible) (No3)
   0.0095785 prot_O95573 [extracellular] + pmet_HMR_2992_REV [endoplasmic reticulum] -> AMP [endoplasmic reticulum] + gamma-linolenoyl-CoA [endoplasmic reticulum] + PPi [endoplasmic reticulum]
   Genes: ACSL3

464. (reversible) (No4)
   0.0095785 prot_P33121 [extracellular] + pmet_HMR_2992_REV [endoplasmic reticulum] -> AMP [endoplasmic reticulum] + gamma-linolenoyl-CoA [endoplasmic reticulum] + PPi [endoplasmic reticulum]
   Genes: ACSL1

465. (No2)
   0.00023148 prot_Q96GR2 [extracellular] + pmet_HMR_2992 [endoplasmic reticulum] -> ATP [endoplasmic reticulum] + CoA [endoplasmic reticulum] + gamma-linolenate [endoplasmic reticulum]
   Genes: ACSBG1

466. (No3)
   0.00023148 prot_O95573 [extracellular] + pmet_HMR_2992 [endoplasmic reticulum] -> ATP [endoplasmic reticulum] + CoA [endoplasmic reticulum] + gamma-linolenate [endoplasmic reticulum]
   Genes: ACSL3

467. (No4)
   0.00023148 prot_P33121 [extracellular] + pmet_HMR_2992 [endoplasmic reticulum] -> ATP [endoplasmic reticulum] + CoA [endoplasmic reticulum] + gamma-linolenate [endoplasmic reticulum]
   Genes: ACSL1

468. (arm)
   AMP + dihomo-gamma-linolenoyl-CoA + PPi -> pmet_HMR_2994  (endoplasmic reticulum)
   Genes: ACSL4 or ACSBG1 or ACSL3 or ACSL1

469. (No1)
   0.00023148 prot_O60488 [extracellular] + pmet_HMR_2994 [endoplasmic reticulum] -> ATP [endoplasmic reticulum] + CoA [endoplasmic reticulum] + dihomo-gamma-linolenate [endoplasmic reticulum]
   Genes: ACSL4

470. (reversible) (arm)
   ATP + CoA + dihomo-gamma-linolenate -> pmet_HMR_2994_REV  (endoplasmic reticulum)
   Genes: ACSL4 or ACSBG1 or ACSL3 or ACSL1

471. (reversible) (No1)
   0.0095785 prot_O60488 [extracellular] + pmet_HMR_2994_REV [endoplasmic reticulum] -> AMP [endoplasmic reticulum] + dihomo-gamma-linolenoyl-CoA [endoplasmic reticulum] + PPi [endoplasmic reticulum]
   Genes: ACSL4

472. (reversible) (No2)
   0.0095785 prot_Q96GR2 [extracellular] + pmet_HMR_2994_REV [endoplasmic reticulum] -> AMP [endoplasmic reticulum] + dihomo-gamma-linolenoyl-CoA [endoplasmic reticulum] + PPi [endoplasmic reticulum]
   Genes: ACSBG1

473. (reversible) (No3)
   0.0095785 prot_O95573 [extracellular] + pmet_HMR_2994_REV [endoplasmic reticulum] -> AMP [endoplasmic reticulum] + dihomo-gamma-linolenoyl-CoA [endoplasmic reticulum] + PPi [endoplasmic reticulum]
   Genes: ACSL3

474. (reversible) (No4)
   0.0095785 prot_P33121 [extracellular] + pmet_HMR_2994_REV [endoplasmic reticulum] -> AMP [endoplasmic reticulum] + dihomo-gamma-linolenoyl-CoA [endoplasmic reticulum] + PPi [endoplasmic reticulum]
   Genes: ACSL1

475. (No2)
   0.00023148 prot_Q96GR2 [extracellular] + pmet_HMR_2994 [endoplasmic reticulum] -> ATP [endoplasmic reticulum] + CoA [endoplasmic reticulum] + dihomo-gamma-linolenate [endoplasmic reticulum]
   Genes: ACSBG1

476. (No3)
   0.00023148 prot_O95573 [extracellular] + pmet_HMR_2994 [endoplasmic reticulum] -> ATP [endoplasmic reticulum] + CoA [endoplasmic reticulum] + dihomo-gamma-linolenate [endoplasmic reticulum]
   Genes: ACSL3

477. (No4)
   0.00023148 prot_P33121 [extracellular] + pmet_HMR_2994 [endoplasmic reticulum] -> ATP [endoplasmic reticulum] + CoA [endoplasmic reticulum] + dihomo-gamma-linolenate [endoplasmic reticulum]
   Genes: ACSL1

478. (arm)
   AMP + arachidonyl-CoA + PPi -> pmet_HMR_2996  (endoplasmic reticulum)
   Genes: ACSL4 or ACSBG1 or ACSL3 or ACSL1

479. (No1)
   0.00023148 prot_O60488 [extracellular] + pmet_HMR_2996 [endoplasmic reticulum] -> arachidonate [endoplasmic reticulum] + ATP [endoplasmic reticulum] + CoA [endoplasmic reticulum]
   Genes: ACSL4

480. (reversible) (arm)
   arachidonate + ATP + CoA -> pmet_HMR_2996_REV  (endoplasmic reticulum)
   Genes: ACSL4 or ACSBG1 or ACSL3 or ACSL1

481. (reversible) (No1)
   0.0095785 prot_O60488 [extracellular] + pmet_HMR_2996_REV [endoplasmic reticulum] -> AMP [endoplasmic reticulum] + arachidonyl-CoA [endoplasmic reticulum] + PPi [endoplasmic reticulum]
   Genes: ACSL4

482. (reversible) (No2)
   0.0095785 prot_Q96GR2 [extracellular] + pmet_HMR_2996_REV [endoplasmic reticulum] -> AMP [endoplasmic reticulum] + arachidonyl-CoA [endoplasmic reticulum] + PPi [endoplasmic reticulum]
   Genes: ACSBG1

483. (reversible) (No3)
   0.0095785 prot_O95573 [extracellular] + pmet_HMR_2996_REV [endoplasmic reticulum] -> AMP [endoplasmic reticulum] + arachidonyl-CoA [endoplasmic reticulum] + PPi [endoplasmic reticulum]
   Genes: ACSL3

484. (reversible) (No4)
   0.0095785 prot_P33121 [extracellular] + pmet_HMR_2996_REV [endoplasmic reticulum] -> AMP [endoplasmic reticulum] + arachidonyl-CoA [endoplasmic reticulum] + PPi [endoplasmic reticulum]
   Genes: ACSL1

485. (No2)
   0.00023148 prot_Q96GR2 [extracellular] + pmet_HMR_2996 [endoplasmic reticulum] -> arachidonate [endoplasmic reticulum] + ATP [endoplasmic reticulum] + CoA [endoplasmic reticulum]
   Genes: ACSBG1

486. (No3)
   0.00023148 prot_O95573 [extracellular] + pmet_HMR_2996 [endoplasmic reticulum] -> arachidonate [endoplasmic reticulum] + ATP [endoplasmic reticulum] + CoA [endoplasmic reticulum]
   Genes: ACSL3

487. (No4)
   0.00023148 prot_P33121 [extracellular] + pmet_HMR_2996 [endoplasmic reticulum] -> arachidonate [endoplasmic reticulum] + ATP [endoplasmic reticulum] + CoA [endoplasmic reticulum]
   Genes: ACSL1

488. (arm)
   (7Z,10Z,13Z,16Z)-docosatetraenoyl-CoA + AMP + PPi -> pmet_HMR_2998  (endoplasmic reticulum)
   Genes: ACSL4 or ACSBG1 or ACSL3 or ACSL1

489. (No1)
   0.00023148 prot_O60488 [extracellular] + pmet_HMR_2998 [endoplasmic reticulum] -> adrenic acid [endoplasmic reticulum] + ATP [endoplasmic reticulum] + CoA [endoplasmic reticulum]
   Genes: ACSL4

490. (reversible) (arm)
   adrenic acid + ATP + CoA -> pmet_HMR_2998_REV  (endoplasmic reticulum)
   Genes: ACSL4 or ACSBG1 or ACSL3 or ACSL1

491. (reversible) (No1)
   0.0095785 prot_O60488 [extracellular] + pmet_HMR_2998_REV [endoplasmic reticulum] -> (7Z,10Z,13Z,16Z)-docosatetraenoyl-CoA [endoplasmic reticulum] + AMP [endoplasmic reticulum] + PPi [endoplasmic reticulum]
   Genes: ACSL4

492. (reversible) (No2)
   0.0095785 prot_Q96GR2 [extracellular] + pmet_HMR_2998_REV [endoplasmic reticulum] -> (7Z,10Z,13Z,16Z)-docosatetraenoyl-CoA [endoplasmic reticulum] + AMP [endoplasmic reticulum] + PPi [endoplasmic reticulum]
   Genes: ACSBG1

493. (reversible) (No3)
   0.0095785 prot_O95573 [extracellular] + pmet_HMR_2998_REV [endoplasmic reticulum] -> (7Z,10Z,13Z,16Z)-docosatetraenoyl-CoA [endoplasmic reticulum] + AMP [endoplasmic reticulum] + PPi [endoplasmic reticulum]
   Genes: ACSL3

494. (reversible) (No4)
   0.0095785 prot_P33121 [extracellular] + pmet_HMR_2998_REV [endoplasmic reticulum] -> (7Z,10Z,13Z,16Z)-docosatetraenoyl-CoA [endoplasmic reticulum] + AMP [endoplasmic reticulum] + PPi [endoplasmic reticulum]
   Genes: ACSL1

495. (No2)
   0.00023148 prot_Q96GR2 [extracellular] + pmet_HMR_2998 [endoplasmic reticulum] -> adrenic acid [endoplasmic reticulum] + ATP [endoplasmic reticulum] + CoA [endoplasmic reticulum]
   Genes: ACSBG1

496. (No3)
   0.00023148 prot_O95573 [extracellular] + pmet_HMR_2998 [endoplasmic reticulum] -> adrenic acid [endoplasmic reticulum] + ATP [endoplasmic reticulum] + CoA [endoplasmic reticulum]
   Genes: ACSL3

497. (No4)
   0.00023148 prot_P33121 [extracellular] + pmet_HMR_2998 [endoplasmic reticulum] -> adrenic acid [endoplasmic reticulum] + ATP [endoplasmic reticulum] + CoA [endoplasmic reticulum]
   Genes: ACSL1

498. (arm)
   (9Z,12Z,15Z,18Z)-TTA + ATP + CoA -> pmet_HMR_2999  (endoplasmic reticulum)
   Genes: ACSL4 or ACSBG1 or ACSL3 or ACSL1

499. (No1)
   0.0095785 prot_O60488 [extracellular] + pmet_HMR_2999 [endoplasmic reticulum] -> (9Z,12Z,15Z,18Z)-tetracosatetraenoyl-CoA [endoplasmic reticulum] + AMP [endoplasmic reticulum] + PPi [endoplasmic reticulum]
   Genes: ACSL4

500. (reversible) (arm)
   (9Z,12Z,15Z,18Z)-tetracosatetraenoyl-CoA + AMP + PPi -> pmet_HMR_2999_REV  (endoplasmic reticulum)
   Genes: ACSL4 or ACSBG1 or ACSL3 or ACSL1

501. (reversible) (No1)
   0.00023148 prot_O60488 [extracellular] + pmet_HMR_2999_REV [endoplasmic reticulum] -> (9Z,12Z,15Z,18Z)-TTA [endoplasmic reticulum] + ATP [endoplasmic reticulum] + CoA [endoplasmic reticulum]
   Genes: ACSL4

502. (reversible) (No2)
   0.00023148 prot_Q96GR2 [extracellular] + pmet_HMR_2999_REV [endoplasmic reticulum] -> (9Z,12Z,15Z,18Z)-TTA [endoplasmic reticulum] + ATP [endoplasmic reticulum] + CoA [endoplasmic reticulum]
   Genes: ACSBG1

503. (reversible) (No3)
   0.00023148 prot_O95573 [extracellular] + pmet_HMR_2999_REV [endoplasmic reticulum] -> (9Z,12Z,15Z,18Z)-TTA [endoplasmic reticulum] + ATP [endoplasmic reticulum] + CoA [endoplasmic reticulum]
   Genes: ACSL3

504. (reversible) (No4)
   0.00023148 prot_P33121 [extracellular] + pmet_HMR_2999_REV [endoplasmic reticulum] -> (9Z,12Z,15Z,18Z)-TTA [endoplasmic reticulum] + ATP [endoplasmic reticulum] + CoA [endoplasmic reticulum]
   Genes: ACSL1

505. (No2)
   0.0095785 prot_Q96GR2 [extracellular] + pmet_HMR_2999 [endoplasmic reticulum] -> (9Z,12Z,15Z,18Z)-tetracosatetraenoyl-CoA [endoplasmic reticulum] + AMP [endoplasmic reticulum] + PPi [endoplasmic reticulum]
   Genes: ACSBG1

506. (No3)
   0.0095785 prot_O95573 [extracellular] + pmet_HMR_2999 [endoplasmic reticulum] -> (9Z,12Z,15Z,18Z)-tetracosatetraenoyl-CoA [endoplasmic reticulum] + AMP [endoplasmic reticulum] + PPi [endoplasmic reticulum]
   Genes: ACSL3

507. (No4)
   0.0095785 prot_P33121 [extracellular] + pmet_HMR_2999 [endoplasmic reticulum] -> (9Z,12Z,15Z,18Z)-tetracosatetraenoyl-CoA [endoplasmic reticulum] + AMP [endoplasmic reticulum] + PPi [endoplasmic reticulum]
   Genes: ACSL1

508. (arm)
   (6Z,9Z,12Z,15Z,18Z)-TPA + ATP + CoA -> pmet_HMR_3000  (endoplasmic reticulum)
   Genes: ACSL4 or ACSBG1 or ACSL3 or ACSL1

509. (No1)
   0.0095785 prot_O60488 [extracellular] + pmet_HMR_3000 [endoplasmic reticulum] -> (6Z,9Z,12Z,15Z,18Z)-tetracosapentaenoyl-CoA [endoplasmic reticulum] + AMP [endoplasmic reticulum] + PPi [endoplasmic reticulum]
   Genes: ACSL4

510. (reversible) (arm)
   (6Z,9Z,12Z,15Z,18Z)-tetracosapentaenoyl-CoA + AMP + PPi -> pmet_HMR_3000_REV  (endoplasmic reticulum)
   Genes: ACSL4 or ACSBG1 or ACSL3 or ACSL1

511. (reversible) (No1)
   0.00023148 prot_O60488 [extracellular] + pmet_HMR_3000_REV [endoplasmic reticulum] -> (6Z,9Z,12Z,15Z,18Z)-TPA [endoplasmic reticulum] + ATP [endoplasmic reticulum] + CoA [endoplasmic reticulum]
   Genes: ACSL4

512. (reversible) (No2)
   0.00023148 prot_Q96GR2 [extracellular] + pmet_HMR_3000_REV [endoplasmic reticulum] -> (6Z,9Z,12Z,15Z,18Z)-TPA [endoplasmic reticulum] + ATP [endoplasmic reticulum] + CoA [endoplasmic reticulum]
   Genes: ACSBG1

513. (reversible) (No3)
   0.00023148 prot_O95573 [extracellular] + pmet_HMR_3000_REV [endoplasmic reticulum] -> (6Z,9Z,12Z,15Z,18Z)-TPA [endoplasmic reticulum] + ATP [endoplasmic reticulum] + CoA [endoplasmic reticulum]
   Genes: ACSL3

514. (reversible) (No4)
   0.00023148 prot_P33121 [extracellular] + pmet_HMR_3000_REV [endoplasmic reticulum] -> (6Z,9Z,12Z,15Z,18Z)-TPA [endoplasmic reticulum] + ATP [endoplasmic reticulum] + CoA [endoplasmic reticulum]
   Genes: ACSL1

515. (No2)
   0.0095785 prot_Q96GR2 [extracellular] + pmet_HMR_3000 [endoplasmic reticulum] -> (6Z,9Z,12Z,15Z,18Z)-tetracosapentaenoyl-CoA [endoplasmic reticulum] + AMP [endoplasmic reticulum] + PPi [endoplasmic reticulum]
   Genes: ACSBG1

516. (No3)
   0.0095785 prot_O95573 [extracellular] + pmet_HMR_3000 [endoplasmic reticulum] -> (6Z,9Z,12Z,15Z,18Z)-tetracosapentaenoyl-CoA [endoplasmic reticulum] + AMP [endoplasmic reticulum] + PPi [endoplasmic reticulum]
   Genes: ACSL3

517. (No4)
   0.0095785 prot_P33121 [extracellular] + pmet_HMR_3000 [endoplasmic reticulum] -> (6Z,9Z,12Z,15Z,18Z)-tetracosapentaenoyl-CoA [endoplasmic reticulum] + AMP [endoplasmic reticulum] + PPi [endoplasmic reticulum]
   Genes: ACSL1

518. (arm)
   (4Z,7Z,10Z,13Z,16Z)-DPA + ATP + CoA -> pmet_HMR_3001  (endoplasmic reticulum)
   Genes: ACSL4 or ACSBG1 or ACSL3 or ACSL1

519. (No1)
   0.0095785 prot_O60488 [extracellular] + pmet_HMR_3001 [endoplasmic reticulum] -> (4Z,7Z,10Z,13Z,16Z)-docosapentaenoyl-CoA [endoplasmic reticulum] + AMP [endoplasmic reticulum] + PPi [endoplasmic reticulum]
   Genes: ACSL4

520. (reversible) (arm)
   (4Z,7Z,10Z,13Z,16Z)-docosapentaenoyl-CoA + AMP + PPi -> pmet_HMR_3001_REV  (endoplasmic reticulum)
   Genes: ACSL4 or ACSBG1 or ACSL3 or ACSL1

521. (reversible) (No1)
   0.00023148 prot_O60488 [extracellular] + pmet_HMR_3001_REV [endoplasmic reticulum] -> (4Z,7Z,10Z,13Z,16Z)-DPA [endoplasmic reticulum] + ATP [endoplasmic reticulum] + CoA [endoplasmic reticulum]
   Genes: ACSL4

522. (reversible) (No2)
   0.00023148 prot_Q96GR2 [extracellular] + pmet_HMR_3001_REV [endoplasmic reticulum] -> (4Z,7Z,10Z,13Z,16Z)-DPA [endoplasmic reticulum] + ATP [endoplasmic reticulum] + CoA [endoplasmic reticulum]
   Genes: ACSBG1

523. (reversible) (No3)
   0.00023148 prot_O95573 [extracellular] + pmet_HMR_3001_REV [endoplasmic reticulum] -> (4Z,7Z,10Z,13Z,16Z)-DPA [endoplasmic reticulum] + ATP [endoplasmic reticulum] + CoA [endoplasmic reticulum]
   Genes: ACSL3

524. (reversible) (No4)
   0.00023148 prot_P33121 [extracellular] + pmet_HMR_3001_REV [endoplasmic reticulum] -> (4Z,7Z,10Z,13Z,16Z)-DPA [endoplasmic reticulum] + ATP [endoplasmic reticulum] + CoA [endoplasmic reticulum]
   Genes: ACSL1

525. (No2)
   0.0095785 prot_Q96GR2 [extracellular] + pmet_HMR_3001 [endoplasmic reticulum] -> (4Z,7Z,10Z,13Z,16Z)-docosapentaenoyl-CoA [endoplasmic reticulum] + AMP [endoplasmic reticulum] + PPi [endoplasmic reticulum]
   Genes: ACSBG1

526. (No3)
   0.0095785 prot_O95573 [extracellular] + pmet_HMR_3001 [endoplasmic reticulum] -> (4Z,7Z,10Z,13Z,16Z)-docosapentaenoyl-CoA [endoplasmic reticulum] + AMP [endoplasmic reticulum] + PPi [endoplasmic reticulum]
   Genes: ACSL3

527. (No4)
   0.0095785 prot_P33121 [extracellular] + pmet_HMR_3001 [endoplasmic reticulum] -> (4Z,7Z,10Z,13Z,16Z)-docosapentaenoyl-CoA [endoplasmic reticulum] + AMP [endoplasmic reticulum] + PPi [endoplasmic reticulum]
   Genes: ACSL1

528. (arm)
   (11Z,14Z)-eicosadienoic acid + ATP + CoA -> pmet_HMR_3002  (endoplasmic reticulum)
   Genes: ACSL4 or ACSBG1 or ACSL3 or ACSL1

529. (No1)
   0.0095785 prot_O60488 [extracellular] + pmet_HMR_3002 [endoplasmic reticulum] -> (11Z,14Z)-eicosadienoyl-CoA [endoplasmic reticulum] + AMP [endoplasmic reticulum] + PPi [endoplasmic reticulum]
   Genes: ACSL4

530. (reversible) (arm)
   (11Z,14Z)-eicosadienoyl-CoA + AMP + PPi -> pmet_HMR_3002_REV  (endoplasmic reticulum)
   Genes: ACSL4 or ACSBG1 or ACSL3 or ACSL1

531. (reversible) (No1)
   0.00023148 prot_O60488 [extracellular] + pmet_HMR_3002_REV [endoplasmic reticulum] -> (11Z,14Z)-eicosadienoic acid [endoplasmic reticulum] + ATP [endoplasmic reticulum] + CoA [endoplasmic reticulum]
   Genes: ACSL4

532. (reversible) (No2)
   0.00023148 prot_Q96GR2 [extracellular] + pmet_HMR_3002_REV [endoplasmic reticulum] -> (11Z,14Z)-eicosadienoic acid [endoplasmic reticulum] + ATP [endoplasmic reticulum] + CoA [endoplasmic reticulum]
   Genes: ACSBG1

533. (reversible) (No3)
   0.00023148 prot_O95573 [extracellular] + pmet_HMR_3002_REV [endoplasmic reticulum] -> (11Z,14Z)-eicosadienoic acid [endoplasmic reticulum] + ATP [endoplasmic reticulum] + CoA [endoplasmic reticulum]
   Genes: ACSL3

534. (reversible) (No4)
   0.00023148 prot_P33121 [extracellular] + pmet_HMR_3002_REV [endoplasmic reticulum] -> (11Z,14Z)-eicosadienoic acid [endoplasmic reticulum] + ATP [endoplasmic reticulum] + CoA [endoplasmic reticulum]
   Genes: ACSL1

535. (No2)
   0.0095785 prot_Q96GR2 [extracellular] + pmet_HMR_3002 [endoplasmic reticulum] -> (11Z,14Z)-eicosadienoyl-CoA [endoplasmic reticulum] + AMP [endoplasmic reticulum] + PPi [endoplasmic reticulum]
   Genes: ACSBG1

536. (No3)
   0.0095785 prot_O95573 [extracellular] + pmet_HMR_3002 [endoplasmic reticulum] -> (11Z,14Z)-eicosadienoyl-CoA [endoplasmic reticulum] + AMP [endoplasmic reticulum] + PPi [endoplasmic reticulum]
   Genes: ACSL3

537. (No4)
   0.0095785 prot_P33121 [extracellular] + pmet_HMR_3002 [endoplasmic reticulum] -> (11Z,14Z)-eicosadienoyl-CoA [endoplasmic reticulum] + AMP [endoplasmic reticulum] + PPi [endoplasmic reticulum]
   Genes: ACSL1

538. (arm)
   (13Z,16Z)-docosadienoic acid + ATP + CoA -> pmet_HMR_3003  (endoplasmic reticulum)
   Genes: ACSL4 or ACSBG1 or ACSL3 or ACSL1

539. (No1)
   0.0095785 prot_O60488 [extracellular] + pmet_HMR_3003 [endoplasmic reticulum] -> (13Z,16Z)-docosadienoyl-CoA [endoplasmic reticulum] + AMP [endoplasmic reticulum] + PPi [endoplasmic reticulum]
   Genes: ACSL4

540. (reversible) (arm)
   (13Z,16Z)-docosadienoyl-CoA + AMP + PPi -> pmet_HMR_3003_REV  (endoplasmic reticulum)
   Genes: ACSL4 or ACSBG1 or ACSL3 or ACSL1

541. (reversible) (No1)
   0.00023148 prot_O60488 [extracellular] + pmet_HMR_3003_REV [endoplasmic reticulum] -> (13Z,16Z)-docosadienoic acid [endoplasmic reticulum] + ATP [endoplasmic reticulum] + CoA [endoplasmic reticulum]
   Genes: ACSL4

542. (reversible) (No2)
   0.00023148 prot_Q96GR2 [extracellular] + pmet_HMR_3003_REV [endoplasmic reticulum] -> (13Z,16Z)-docosadienoic acid [endoplasmic reticulum] + ATP [endoplasmic reticulum] + CoA [endoplasmic reticulum]
   Genes: ACSBG1

543. (reversible) (No3)
   0.00023148 prot_O95573 [extracellular] + pmet_HMR_3003_REV [endoplasmic reticulum] -> (13Z,16Z)-docosadienoic acid [endoplasmic reticulum] + ATP [endoplasmic reticulum] + CoA [endoplasmic reticulum]
   Genes: ACSL3

544. (reversible) (No4)
   0.00023148 prot_P33121 [extracellular] + pmet_HMR_3003_REV [endoplasmic reticulum] -> (13Z,16Z)-docosadienoic acid [endoplasmic reticulum] + ATP [endoplasmic reticulum] + CoA [endoplasmic reticulum]
   Genes: ACSL1

545. (No2)
   0.0095785 prot_Q96GR2 [extracellular] + pmet_HMR_3003 [endoplasmic reticulum] -> (13Z,16Z)-docosadienoyl-CoA [endoplasmic reticulum] + AMP [endoplasmic reticulum] + PPi [endoplasmic reticulum]
   Genes: ACSBG1

546. (No3)
   0.0095785 prot_O95573 [extracellular] + pmet_HMR_3003 [endoplasmic reticulum] -> (13Z,16Z)-docosadienoyl-CoA [endoplasmic reticulum] + AMP [endoplasmic reticulum] + PPi [endoplasmic reticulum]
   Genes: ACSL3

547. (No4)
   0.0095785 prot_P33121 [extracellular] + pmet_HMR_3003 [endoplasmic reticulum] -> (13Z,16Z)-docosadienoyl-CoA [endoplasmic reticulum] + AMP [endoplasmic reticulum] + PPi [endoplasmic reticulum]
   Genes: ACSL1